Phenylobacterium-zucineum (paromita98/RECONSTRUCTION-OF-GENOME-SCALE-METABOLIC-MODEL): beta-alanine biosynthesis I
Organism: Phenylobacterium zucineum
3 reactions and 7 genes.

1. Tryptamine:oxygen oxidoreductase(deaminating)(flavin-containing) (rxn01564_c0), EC 1.4.3.4, 1.4.3.9
   H2O + O2 + Tryptamine -> H2O2 + NH3 + Indoleacetaldehyde  (cytosol)

2. p-cumic alcohol:NAD+ oxidoreductase (rxn01867_c0), EC 1.2.1.8
   H2O + Betaine aldehyde + NAD -> 2 H+ + NADH + BET  (cytosol)
   Genes: NC_011144_1_1264871_1266499 or NC_011144_1_1842034_1843404 or NC_011144_1_202671_204122 or NC_011144_1_2230139_2228661 or NC_011144_1_2233759_2232326 or NC_011144_1_2827533_2826115 or NC_011144_1_3263137_3261725

3. p-Cumic alcohol:NADP+ oxidoreductase (rxn01868_c0), EC 1.2.1.8
   H2O + Betaine aldehyde + NADP <-> 2 H+ + NADPH + BET  (cytosol)
   Genes: NC_011144_1_1264871_1266499 or NC_011144_1_1842034_1843404 or NC_011144_1_202671_204122 or NC_011144_1_2230139_2228661 or NC_011144_1_2233759_2232326 or NC_011144_1_2827533_2826115 or NC_011144_1_3263137_3261725

Genes: NC_011144_1_1264871_1266499, NC_011144_1_1842034_1843404, NC_011144_1_202671_204122, NC_011144_1_2230139_2228661, NC_011144_1_2233759_2232326, NC_011144_1_2827533_2826115, NC_011144_1_3263137_3261725